Glyoxylate and dicarboxylate metabolism - Bacillus subtilis subsp. natto BEST195
KEGG pathway bso00630
Organism: Bacillus subtilis subsp. natto BEST195 (Prokaryotes > Bacteria > Bacilli > Bacillus)
Projected from a reference pathway through KEGG orthologs, so not all of it need apply to this organism.
Class: Metabolism > Carbohydrate metabolism

Glyoxylate cycle (module M00012, partly present):
1. Acetyl-CoA + Oxaloacetate <=> Citrate. Citrate + CoA <=> Acetyl-CoA + H2O + Oxaloacetate (R00351, EC 2.3.3.1, 2.3.3.5). Catalysed by citrate synthase: citA (BSNT_07376), mmgD (BSNT_08846); 2-methylcitrate synthase: citZ (BSNT_09335).
2. Citrate <=> cis-Aconitate. Citrate <=> cis-Aconitate + H2O (R01325, EC 4.2.1.3). Catalysed by aconitate hydratase A / 2-methylisocitrate dehydratase: citB (BSNT_08380).
3. cis-Aconitate <=> Isocitrate. Isocitrate <=> cis-Aconitate + H2O (R01900, EC 4.2.1.3). Catalysed by aconitate hydratase A / 2-methylisocitrate dehydratase: citB.
4. Isocitrate => Glyoxylate. Reaction R00479. No gene is listed for this step.
5. Acetyl-CoA + Glyoxylate => (S)-Malate. Reaction R00472 or R00473 then R10612. No gene is listed for this step.
6. (S)-Malate <=> Oxaloacetate. (S)-Malate + NAD+ <=> Oxaloacetate + NADH + H+ (R00342, EC 1.1.1.37). Catalysed by malate dehydrogenase: mdh (BSNT_09333).

Further reactions:
Acetyl-CoA => Acetoacetyl-CoA. 2 Acetyl-CoA <=> CoA + Acetoacetyl-CoA (R00238, EC 2.3.1.9). Catalysed by acetyl-CoA C-acetyltransferase: yhfS (BSNT_07473), mmgA (BSNT_08849).
(2S)-Ethylmalonyl-CoA <=> (2R)-Ethylmalonyl-CoA (R09979, EC 5.1.99.1). Catalysed by methylmalonyl-CoA/ethylmalonyl-CoA epimerase: yqjC (BSNT_08824).
Propanoyl-CoA => (S)-Methylmalonyl-CoA. ATP + Propanoyl-CoA + HCO3- <=> ADP + Orthophosphate + (S)-Methylmalonyl-CoA (R01859, EC 6.4.1.3). Catalysed by propionyl-CoA carboxylase beta subunit: BSNT_08822.
(S)-Methylmalonyl-CoA => (R)-Methylmalonyl-CoA. (R)-Methylmalonyl-CoA <=> (S)-Methylmalonyl-CoA (R02765, EC 5.1.99.1). Catalysed by methylmalonyl-CoA/ethylmalonyl-CoA epimerase: yqjC.
Glycolate + Oxygen <=> Glyoxylate + Hydrogen peroxide (R00475, EC 1.1.3.15). Catalysed by glycolate dehydrogenase FAD-linked subunit: ysfC (BSNT_09288); glycolate dehydrogenase iron-sulfur subunit: ysfD (BSNT_09289).
Hydrogen peroxide => Oxygen. 2 Hydrogen peroxide <=> Oxygen + 2 H2O (R00009, EC 1.11.1.6). Catalysed by catalase: katA (BSNT_07288), BSNT_10531, katE (BSNT_10576).
Glycine => L-Serine. 5,10-Methylenetetrahydrofolate + Glycine + H2O <=> Tetrahydrofolate + L-Serine (R00945, EC 2.1.2.1). Catalysed by glycine hydroxymethyltransferase: glyA (BSNT_10344).
Hydroxypyruvate => D-Glycerate. D-Glycerate + NAD+ <=> Hydroxypyruvate + NADH + H+ (R01388, EC 1.1.1.81). Catalysed by glyoxylate/hydroxypyruvate/2-ketogluconate reductase: yvcT (BSNT_10095).
Hydroxypyruvate => D-Glycerate. D-Glycerate + NADP+ <=> Hydroxypyruvate + NADPH + H+ (R01392, EC 1.1.1.79, 1.1.1.81). Catalysed by glyoxylate/hydroxypyruvate/2-ketogluconate reductase: yvcT.
Glycine => Ammonia. Glycine + Tetrahydrofolate + NAD+ <=> 5,10-Methylenetetrahydrofolate + Ammonia + CO2 + NADH + H+ (R01221, EC 1.4.1.27). Catalysed by glycine cleavage system P protein (glycine dehydrogenase) subunit 1: gcvPA (BSNT_08893); glycine cleavage system P protein (glycine dehydrogenase) subunit 2: gcvPB (BSNT_08892); dihydrolipoyl dehydrogenase: acoL (BSNT_07186), pdhD (BSNT_07962), lpdV (BSNT_08838); glycine cleavage system T protein (aminomethyltransferase): gcvT (BSNT_08894); glycine cleavage system H protein: gcvH (BSNT_09770).
Oxalate => Formate. Oxalate <=> Formate + CO2 (R00522, EC 4.1.1.2). Catalysed by oxalate decarboxylase: oxdC (BSNT_09837).
Formate <=> CO2. Formate + NAD+ <=> H+ + CO2 + NADH (R00519, EC 1.17.1.9). Catalysed by formate dehydrogenase major subunit: BSNT_07685, yrhE (BSNT_09114).
Glycolate <=> Glyoxylate. Glycolate + NADP+ <=> Glyoxylate + NADPH + H+ (R00465, EC 1.1.1.79). Catalysed by glyoxylate/hydroxypyruvate/2-ketogluconate reductase: yvcT.
Glycolate => Glyoxylate. Glycolate + Acceptor <=> Glyoxylate + Reduced acceptor (R00476, EC 1.1.99.14). Catalysed by glycolate dehydrogenase FAD-linked subunit: ysfC; glycolate dehydrogenase iron-sulfur subunit: ysfD.
L-Glutamate => L-Glutamine. ATP + L-Glutamate + Ammonia <=> ADP + Orthophosphate + L-Glutamine (R00253, EC 6.3.1.2). Catalysed by glutamine synthetase: glnA (BSNT_08265).
D-Glycerate => 2-Phospho-D-glycerate. D-Glycerate + ATP <=> 2-Phospho-D-glycerate + ADP (R08572, EC 2.7.1.165). Catalysed by glycerate 2-kinase: yxaA (BSNT_10692).
Acetate => Acetyl-CoA. ATP + Acetate + CoA <=> AMP + Diphosphate + Acetyl-CoA (R00235, EC 6.2.1.1). Catalysed by acetyl-CoA synthetase: ytcI (BSNT_09372), acsA (BSNT_09387).
4-Hydroxy-2-oxoglutarate <=> Pyruvate + Glyoxylate (R00470, EC 4.1.3.42). Catalysed by 2-dehydro-3-deoxyphosphogluconate aldolase / (4S)-4-hydroxy-2-oxoglutarate aldolase: kdgA (BSNT_08604).
N-Formylderivatives => Formate. 10-Formyltetrahydrofolate + H2O <=> Formate + Tetrahydrofolate (R00944, EC 3.5.1.10). Catalysed by formyltetrahydrofolate deformylase: purU (BSNT_07796).
meso-Tartaric acid <=> 2-Hydroxy-3-oxosuccinate. meso-Tartaric acid + NAD+ <=> 2-Hydroxy-3-oxosuccinate + NADH + H+ (R02545, EC 1.1.1.93). Catalysed by tartrate dehydrogenase/decarboxylase / D-malate dehydrogenase: ycsA (BSNT_06743).
(R,R)-Tartaric acid <=> 2-Hydroxy-3-oxosuccinate. (R,R)-Tartaric acid + NAD+ <=> 2-Hydroxy-3-oxosuccinate + NADH + H+ (R06180, EC 1.1.1.93). Catalysed by tartrate dehydrogenase/decarboxylase / D-malate dehydrogenase: ycsA.

Modules complete in this genome:
Glycine cleavage system (M00621)
